ecModel_batch (SysBioChalmers/EnzymeConstrained_humanModels): Glycosylphosphatidylinositol (GPI)-anchor biosynthesis
Organism: Homo sapiens
50 reactions and 24 genes.

- PI pool + UDP-N-acetylglucosamine => pmet_HMR_8379 in the cytosol. (arm), encoded by (PIGQ and PIGH and PIGC and PIGA) or HERC3 or PYURF or PIGP.
- pmet_HMR_8379 [cytosol] + 0.00029869 prot_P37287 [extracellular] + 0.00029869 prot_Q14442 [extracellular] + 0.00029869 prot_Q92535 [extracellular] + 0.00029869 prot_Q9BRB3 [extracellular] => H+ [cytosol] + N-acetyl-D-glucosaminylphosphatidylinositol [cytosol] + UDP [cytosol]. (No1), encoded by PIGQ and PIGH and PIGC and PIGA.
- H2O [cytosol] + N-acetyl-D-glucosaminylphosphatidylinositol [cytosol] + 1.6614e-07 prot_Q9Y2B2 [extracellular] => 6-(alpha-D-glucosaminyl)-1-phosphatidyl-1D-myo-inositol [cytosol] + acetate [cytosol]. (No1), encoded by PIGL.
- 6-(alpha-D-glucosaminyl)-1-phosphatidyl-1D-myo-inositol + palmitoyl-CoA => CoA + glucosaminyl-acylphosphatidylinositol in the cytosol. HMR_8381 (EC 2.3.-.-), encoded by PIGW.
- pmet_HMR_8379 [cytosol] + 2.4155e-07 prot_Q15034 [extracellular] => H+ [cytosol] + N-acetyl-D-glucosaminylphosphatidylinositol [cytosol] + UDP [cytosol]. (No2), encoded by HERC3.
- pmet_HMR_8379 [cytosol] + 0.00029869 prot_Q96I23 [extracellular] => H+ [cytosol] + N-acetyl-D-glucosaminylphosphatidylinositol [cytosol] + UDP [cytosol]. (No3), encoded by PYURF.
- pmet_HMR_8379 [cytosol] + 0.00029869 prot_P57054 [extracellular] => H+ [cytosol] + N-acetyl-D-glucosaminylphosphatidylinositol [cytosol] + UDP [cytosol]. (No4), encoded by PIGP.
- PI pool + UDP-N-acetylglucosamine => pmet_HMR_7185 in the endoplasmic reticulum. (arm), encoded by (PIGQ and PIGH and PIGC and PIGA) or HERC3 or PYURF or PIGP.
- 0.00029869 prot_P37287 [extracellular] + 0.00029869 prot_Q14442 [extracellular] + 0.00029869 prot_Q92535 [extracellular] + 0.00029869 prot_Q9BRB3 [extracellular] + pmet_HMR_7185 [endoplasmic reticulum] => H+ [endoplasmic reticulum] + N-acetyl-D-glucosaminylphosphatidylinositol [endoplasmic reticulum] + UDP [endoplasmic reticulum]. (No1), encoded by PIGQ and PIGH and PIGC and PIGA.
- H2O [endoplasmic reticulum] + N-acetyl-D-glucosaminylphosphatidylinositol [endoplasmic reticulum] + 1.6614e-07 prot_Q9Y2B2 [extracellular] => 6-(alpha-D-glucosaminyl)-1-phosphatidyl-1D-myo-inositol [endoplasmic reticulum] + acetate [endoplasmic reticulum]. (No1), encoded by PIGL.
- 6-(alpha-D-glucosaminyl)-1-phosphatidyl-1D-myo-inositol + palmitoyl-CoA => CoA + glucosaminyl-acylphosphatidylinositol in the endoplasmic reticulum. HMR_7187 (EC 2.3.-.-), encoded by PIGW.
- dolichyl-phosphate-D-mannose [endoplasmic reticulum] + glucosaminyl-acylphosphatidylinositol [endoplasmic reticulum] + 5.0875e-08 prot_Q9H3S5 [extracellular] + 5.0875e-08 prot_Q8TBF5 [extracellular] => dolichyl-phosphate [endoplasmic reticulum] + H+ [endoplasmic reticulum] + mgacpail heparan sulfate [endoplasmic reticulum]. (No1), encoded by PIGM and PIGX.
- dolichyl-phosphate-D-mannose [endoplasmic reticulum] + mgacpail heparan sulfate [endoplasmic reticulum] + 5.0875e-08 prot_Q9NUD9 [extracellular] => dolichyl-phosphate [endoplasmic reticulum] + H+ [endoplasmic reticulum] + m2gacpail heparan sulfate [endoplasmic reticulum]. (No1), encoded by PIGV.
- dolichyl-phosphate-D-mannose [endoplasmic reticulum] + m2gacpail heparan sulfate [endoplasmic reticulum] + 5.0875e-08 prot_Q92521 [extracellular] => dolichyl-phosphate [endoplasmic reticulum] + H+ [endoplasmic reticulum] + m3gacpail heparan sulfate [endoplasmic reticulum]. (No1), encoded by PIGB.
- m3gacpail heparan sulfate + PE-LD pool => pmet_HMR_8393 in the endoplasmic reticulum. (arm), encoded by PIGF or PIGO or PIGG.
- pmet_HMR_8393 [endoplasmic reticulum] + 2.8935e-08 prot_Q07326 [extracellular] => 1,2-diacylglycerol-LD-PE pool [endoplasmic reticulum] + em3gacpail heparan sulfate [endoplasmic reticulum]. (No1), encoded by PIGF.
- em3gacpail heparan sulfate + PE-LD pool => pmet_HMR_8395 in the endoplasmic reticulum. (arm), encoded by PIGF or PIGG.
- 2.8935e-08 prot_Q07326 [extracellular] + pmet_HMR_8395 [endoplasmic reticulum] => 1,2-diacylglycerol-LD-PE pool [endoplasmic reticulum] + emem2gacpail heparan sulfate [endoplasmic reticulum]. (No1), encoded by PIGF.
- emem2gacpail heparan sulfate [endoplasmic reticulum] + PE-LD pool [endoplasmic reticulum] + 2.8935e-08 prot_O95427 [extracellular] => 1,2-diacylglycerol-LD-PE pool [endoplasmic reticulum] + gpi heparan sulfate [endoplasmic reticulum]. (No1), encoded by PIGN.
- glycophosphatidylinositol-(GPI)-anchored-protein-precursor [endoplasmic reticulum] + gpi heparan sulfate [endoplasmic reticulum] + 7.0146e-10 prot_O43292 [extracellular] + 7.0146e-10 prot_Q92643 [extracellular] + 7.0146e-10 prot_Q969N2 [extracellular] + 7.0146e-10 prot_Q96S52 [extracellular] + 7.0146e-10 prot_Q9H490 [extracellular] => gpi_prot heparan sulfate [endoplasmic reticulum] + gpi_sig [endoplasmic reticulum]. (No1), encoded by PIGS and PIGU and PIGT and PIGK and GPAA1.
- gpi_prot heparan sulfate [endoplasmic reticulum] + H2O [endoplasmic reticulum] + 2.2011e-08 prot_Q75T13 [extracellular] => dgpi_prot heparan sulfate [endoplasmic reticulum] + H+ [endoplasmic reticulum] + palmitate [endoplasmic reticulum]. (No1), encoded by PGAP1.
- 2.8935e-08 prot_Q5H8A4 [extracellular] + pmet_HMR_8395 [endoplasmic reticulum] => 1,2-diacylglycerol-LD-PE pool [endoplasmic reticulum] + emem2gacpail heparan sulfate [endoplasmic reticulum]. (No2), encoded by PIGG.
- em3gacpail heparan sulfate [endoplasmic reticulum] + PE-LD pool [endoplasmic reticulum] + 2.8935e-08 prot_O95427 [extracellular] => 1,2-diacylglycerol-LD-PE pool [endoplasmic reticulum] + em2emgacpail heparan sulfate [endoplasmic reticulum]. (No1), encoded by PIGN.
- dolichyl-phosphate-D-mannose [endoplasmic reticulum] + em2emgacpail heparan sulfate [endoplasmic reticulum] + 5.0875e-08 prot_Q86VD9 [extracellular] => dolichyl-phosphate [endoplasmic reticulum] + H+ [endoplasmic reticulum] + mem2emgacpail heparan sulfate [endoplasmic reticulum]. (No1), encoded by PIGZ.
- glycophosphatidylinositol-(GPI)-anchored-protein-precursor [endoplasmic reticulum] + mem2emgacpail heparan sulfate [endoplasmic reticulum] + 7.0146e-10 prot_O43292 [extracellular] + 7.0146e-10 prot_Q92643 [extracellular] + 7.0146e-10 prot_Q969N2 [extracellular] + 7.0146e-10 prot_Q96S52 [extracellular] + 7.0146e-10 prot_Q9H490 [extracellular] => gpi_sig [endoplasmic reticulum] + mem2emgacpail_prot heparan sulfate [endoplasmic reticulum]. (No1), encoded by PIGS and PIGU and PIGT and PIGK and GPAA1.
- em2emgacpail heparan sulfate + PE-LD pool => pmet_HMR_8398 in the endoplasmic reticulum. (arm), encoded by PIGF or PIGG.
- 2.8935e-08 prot_Q07326 [extracellular] + pmet_HMR_8398 [endoplasmic reticulum] => 1,2-diacylglycerol-LD-PE pool [endoplasmic reticulum] + gpi heparan sulfate [endoplasmic reticulum]. (No1), encoded by PIGF.
- 2.8935e-08 prot_Q5H8A4 [extracellular] + pmet_HMR_8398 [endoplasmic reticulum] => 1,2-diacylglycerol-LD-PE pool [endoplasmic reticulum] + gpi heparan sulfate [endoplasmic reticulum]. (No2), encoded by PIGG.
- em2emgacpail heparan sulfate [endoplasmic reticulum] + glycophosphatidylinositol-(GPI)-anchored-protein-precursor [endoplasmic reticulum] + 7.0146e-10 prot_O43292 [extracellular] + 7.0146e-10 prot_Q92643 [extracellular] + 7.0146e-10 prot_Q969N2 [extracellular] + 7.0146e-10 prot_Q96S52 [extracellular] + 7.0146e-10 prot_Q9H490 [extracellular] => em2emgacpail_prot heparan sulfate [endoplasmic reticulum] + gpi_sig [endoplasmic reticulum]. (No1), encoded by PIGS and PIGU and PIGT and PIGK and GPAA1.
- em2emgacpail_prot heparan sulfate [endoplasmic reticulum] + H2O [endoplasmic reticulum] + 2.2011e-08 prot_Q75T13 [extracellular] => dem2emgacpail_prot heparan sulfate [endoplasmic reticulum] + H+ [endoplasmic reticulum] + palmitate [endoplasmic reticulum]. (No1), encoded by PGAP1.
- pmet_HMR_8393 [endoplasmic reticulum] + 2.8935e-08 prot_Q8TEQ8 [extracellular] => 1,2-diacylglycerol-LD-PE pool [endoplasmic reticulum] + em3gacpail heparan sulfate [endoplasmic reticulum]. (No2), encoded by PIGO.
- pmet_HMR_8393 [endoplasmic reticulum] + 2.8935e-08 prot_Q5H8A4 [extracellular] => 1,2-diacylglycerol-LD-PE pool [endoplasmic reticulum] + em3gacpail heparan sulfate [endoplasmic reticulum]. (No3), encoded by PIGG.
- m3gacpail heparan sulfate [endoplasmic reticulum] + PE-LD pool [endoplasmic reticulum] + 2.8935e-08 prot_O95427 [extracellular] => 1,2-diacylglycerol-LD-PE pool [endoplasmic reticulum] + m2emgacpail heparan sulfate [endoplasmic reticulum]. (No1), encoded by PIGN.
- dolichyl-phosphate-D-mannose [endoplasmic reticulum] + m2emgacpail heparan sulfate [endoplasmic reticulum] + 5.0875e-08 prot_Q86VD9 [extracellular] => dolichyl-phosphate [endoplasmic reticulum] + H+ [endoplasmic reticulum] + m3emgacpail heparan sulfate [endoplasmic reticulum]. (No1), encoded by PIGZ.
- m3emgacpail heparan sulfate + PE-LD pool => pmet_HMR_8401 in the endoplasmic reticulum. (arm), encoded by PIGF or PIGO or PIGG.
- 2.8935e-08 prot_Q07326 [extracellular] + pmet_HMR_8401 [endoplasmic reticulum] => 1,2-diacylglycerol-LD-PE pool [endoplasmic reticulum] + mem2emgacpail heparan sulfate [endoplasmic reticulum]. (No1), encoded by PIGF.
- 2.8935e-08 prot_Q8TEQ8 [extracellular] + pmet_HMR_8401 [endoplasmic reticulum] => 1,2-diacylglycerol-LD-PE pool [endoplasmic reticulum] + mem2emgacpail heparan sulfate [endoplasmic reticulum]. (No2), encoded by PIGO.
- 2.8935e-08 prot_Q5H8A4 [extracellular] + pmet_HMR_8401 [endoplasmic reticulum] => 1,2-diacylglycerol-LD-PE pool [endoplasmic reticulum] + mem2emgacpail heparan sulfate [endoplasmic reticulum]. (No3), encoded by PIGG.
- m2emgacpail heparan sulfate + PE-LD pool => pmet_HMR_8396 in the endoplasmic reticulum. (arm), encoded by PIGF or PIGO or PIGG.
- 2.8935e-08 prot_Q07326 [extracellular] + pmet_HMR_8396 [endoplasmic reticulum] => 1,2-diacylglycerol-LD-PE pool [endoplasmic reticulum] + em2emgacpail heparan sulfate [endoplasmic reticulum]. (No1), encoded by PIGF.
- 2.8935e-08 prot_Q8TEQ8 [extracellular] + pmet_HMR_8396 [endoplasmic reticulum] => 1,2-diacylglycerol-LD-PE pool [endoplasmic reticulum] + em2emgacpail heparan sulfate [endoplasmic reticulum]. (No2), encoded by PIGO.
- 2.8935e-08 prot_Q5H8A4 [extracellular] + pmet_HMR_8396 [endoplasmic reticulum] => 1,2-diacylglycerol-LD-PE pool [endoplasmic reticulum] + em2emgacpail heparan sulfate [endoplasmic reticulum]. (No3), encoded by PIGG.
- glycophosphatidylinositol-(GPI)-anchored-protein-precursor [endoplasmic reticulum] + m3gacpail heparan sulfate [endoplasmic reticulum] + 7.0146e-10 prot_O43292 [extracellular] + 7.0146e-10 prot_Q92643 [extracellular] + 7.0146e-10 prot_Q969N2 [extracellular] + 7.0146e-10 prot_Q96S52 [extracellular] + 7.0146e-10 prot_Q9H490 [extracellular] => gpi_sig [endoplasmic reticulum] + m3gacpail_prot heparan sulfate [endoplasmic reticulum]. (No1), encoded by PIGS and PIGU and PIGT and PIGK and GPAA1.
- m2gacpail heparan sulfate [endoplasmic reticulum] + PE-LD pool [endoplasmic reticulum] + 2.8935e-08 prot_O95427 [extracellular] => 1,2-diacylglycerol-LD-PE pool [endoplasmic reticulum] + memgacpail heparan sulfate [endoplasmic reticulum]. (No1), encoded by PIGN.
- dolichyl-phosphate-D-mannose [endoplasmic reticulum] + memgacpail heparan sulfate [endoplasmic reticulum] + 5.0875e-08 prot_Q92521 [extracellular] => dolichyl-phosphate [endoplasmic reticulum] + H+ [endoplasmic reticulum] + m2emgacpail heparan sulfate [endoplasmic reticulum]. (No1), encoded by PIGB.
- mgacpail heparan sulfate [endoplasmic reticulum] + PE-LD pool [endoplasmic reticulum] + 2.8935e-08 prot_O95427 [extracellular] => 1,2-diacylglycerol-LD-PE pool [endoplasmic reticulum] + emgacpail heparan sulfate [endoplasmic reticulum]. (No1), encoded by PIGN.
- dolichyl-phosphate-D-mannose [endoplasmic reticulum] + emgacpail heparan sulfate [endoplasmic reticulum] + 5.0875e-08 prot_Q9NUD9 [extracellular] => dolichyl-phosphate [endoplasmic reticulum] + H+ [endoplasmic reticulum] + memgacpail heparan sulfate [endoplasmic reticulum]. (No1), encoded by PIGV.
- 2.4155e-07 prot_Q15034 [extracellular] + pmet_HMR_7185 [endoplasmic reticulum] => H+ [endoplasmic reticulum] + N-acetyl-D-glucosaminylphosphatidylinositol [endoplasmic reticulum] + UDP [endoplasmic reticulum]. (No2), encoded by HERC3.
- 0.00029869 prot_Q96I23 [extracellular] + pmet_HMR_7185 [endoplasmic reticulum] => H+ [endoplasmic reticulum] + N-acetyl-D-glucosaminylphosphatidylinositol [endoplasmic reticulum] + UDP [endoplasmic reticulum]. (No3), encoded by PYURF.
- 0.00029869 prot_P57054 [extracellular] + pmet_HMR_7185 [endoplasmic reticulum] => H+ [endoplasmic reticulum] + N-acetyl-D-glucosaminylphosphatidylinositol [endoplasmic reticulum] + UDP [endoplasmic reticulum]. (No4), encoded by PIGP.